Streptomycin biosynthesis in Lacticaseibacillus saniviri JCM 17471 = DSM 24301
Subsystem of 1293598.4 (emmamglass/ProbioticsAndWomensHealth), a genome-scale metabolic model of Lacticaseibacillus saniviri JCM 17471 = DSM 24301. It holds 4 reactions and 10 genes.
The model file names no subsystems; reactions are grouped by the subsystem or pathway that their identifiers have in BiGG, VMH, KEGG or MetaCyc, so a group may be only a fragment of its pathway.
Gene identifiers with a prefix, such as pnr:AT302_01195, appear to be sequence matches in KEGG and can belong to other species.

1. Hexokinase (rxn34232_c), EC 2.7.1.1, 2.7.1.2
   D-Glucose + ATP <=> D-glucose-6-phosphate + ADP + H+  (cytosol)
   Genes: pnr:AT302_01195 or bok:DM82_2243 or masw:AM586_23275 or myl:C3E77_01360 or lca:LSEI_1659 or rbn:RBXJA2T_07373

2. Myo-Inositol-1(Or 4)-Monophosphatase (rxn28001_c), EC 3.1.3.25
   Inositol 3-phosphate + H2O => Phosphate + L-Inositol  (cytosol)
   Genes: eat:EAT1b_2794 or lca:LSEI_1312

3. myo-Inositol:NAD+ 2-oxidoreductase (rxn00879_c), EC 1.1.1.18
   NAD + L-Inositol <=> 2-Inosose + NADH + H+  (cytosol)
   Genes: bsd:BLASA_4577

4. Dtdp-Glucose 4,6-Dehydratase (rxn33182_c), EC 4.2.1.46
   dTDPglucose => dTDP-4-oxo-6-deoxy-D-glucose + H2O  (cytosol)
   Genes: aii:E4K63_02220

Genes: pnr:AT302_01195, bok:DM82_2243, masw:AM586_23275, myl:C3E77_01360, lca:LSEI_1659, rbn:RBXJA2T_07373, eat:EAT1b_2794, lca:LSEI_1312, aii:E4K63_02220, bsd:BLASA_4577